Organism: Escherichia coli K-12 MG1655
Source: ECMDB

Reactions of these enzymes among the pathway's metabolites
1. Dihydroxyacetone phosphate + Hydrogen Ion + NADPH => NADP + Glycerol 3-phosphate; enzyme: Glycerol-3-phosphate dehydrogenase [NAD(P)+] (gpsA)
2. DG(19:1(9Z)/18:1(9Z)/0:0) + Hydrogen Ion + Cytidine triphosphate => Pyrophosphate + CDP-DG(19:1(9Z)/18:1(9Z)); enzyme: Phosphatidate cytidylyltransferase (cdsA)
3. CDP-DG(19:1(9Z)/18:1(9Z)) + Glycerol 3-phosphate => Hydrogen Ion + Cytidine monophosphate + PGP(18:1(9Z)/18:1(9Z)); enzyme: CDP-diacylglycerol--glycerol-3-phosphate 3-phosphatidyltransferase (pgsA)
4. Water + PGP(16:1(9Z)/16:1(9Z)) => Phosphate + PG(16:1(9Z)/16:1(9Z)); enzyme: Phosphatidylglycerophosphatase A (pgpA), Phosphatidylglycerophosphatase B (pgpB)

Proteins
1-acyl-sn-glycerol-3-phosphate acyltransferase (plsC, b3018, P26647); Acyl carrier protein (acpP, b1094, P0A6A8); CDP-diacylglycerol--glycerol-3-phosphate 3-phosphatidyltransferase (pgsA, b1912, P0ABF8); CDP-diacylglycerol--serine O-phosphatidyltransferase (pssA, b2585, P23830); Cardiolipin synthase C (clsC, b1046, P75919); Glycerol-3-phosphate acyltransferase (plsB, b4041, P0A7A7); Glycerol-3-phosphate dehydrogenase [NAD(P)+] (gpsA, b3608, P0A6S7); Phosphatidate cytidylyltransferase (cdsA, b0175, P0ABG1); Phosphatidylglycerophosphatase A (pgpA, b0418, P18200); Phosphatidylglycerophosphatase B (pgpB, b1278, P0A924)

Metabolites
CDP-DG(19:1(9Z)/18:1(9Z)); CL(18:1(9Z)/16:1(9Z)/17:0cycw7c/16:1(9Z)); Coenzyme A; Cytidine monophosphate; Cytidine triphosphate; DG(19:1(9Z)/18:1(9Z)/0:0); Dihydroxyacetone phosphate; Ethanolamine; Glycerol 3-phosphate; Hydrogen ion; L-Serine; LPA(18:1(9Z)/0:0); NADP; NADPH; Octadecenoyl-CoA (N-C18:1CoA); PE(17:0/18:1(11Z)); PG(16:1(9Z)/16:1(9Z)); PGP(16:1(9Z)/16:1(9Z)); PGP(18:1(9Z)/18:1(9Z)); PS(19:iso/18:1(9Z)); Phosphate; Pyrophosphate; Stearoyl-CoA; Water

Pathway: phospholipid biosynthesis (CL(18:1(9Z)/16:1(9Z)/17:0cycw7c/16:1(9Z))) (PW001613)